Glyoxylate Metabolism in an organism or community that the file does not name
Subsystem of 428 (emmaatlls/git_repository_emma), a genome-scale metabolic model of an organism or community that the file does not name. It holds 5 reactions and 7 genes.
The model file names no subsystems; reactions are grouped by the subsystem or pathway that their identifiers have in BiGG, VMH, KEGG or MetaCyc, so a group may be only a fragment of its pathway.

1. Dehydroglycine Hydratase
   Dehydroglycine + H2O + H+ -> Glyoxylate + Ammonium  (cytosol)
   Genes: none (spontaneous)

2. Glyoxalate carboligase, EC 4.1.1.47
   2 Glyoxylate + H+ -> 2-Hydroxy-3-oxopropanoate + CO2  (cytosol)
   Genes: IHNGAE_01672 or IHNGAE_04064

3. Glycolate dehydrogenase (NAD), EC 1.1.1.26, 1.1.1.29, 1.1.1.79
   Glyoxylate + H+ + NADH -> Glycolate + NAD+  (cytosol)
   Genes: IHNGAE_00911 or IHNGAE_01399 or IHNGAE_02178 or IHNGAE_04785

4. Glycolate dehydrogenase (NADP), EC 1.1.1.79
   Glyoxylate + H+ + NADPH -> Glycolate + NADP+  (cytosol)
   Genes: IHNGAE_01670 or IHNGAE_02178 or IHNGAE_04785

5. Glycerate kinase, EC 2.7.1.31
   ATP + (R)-Glycerate -> 3-Phospho-D-glycerate + ADP + H+  (cytosol)